One subsystem of Path2Models BMID000000140629, a genome-scale metabolic model of Nitrosomonas sp. (strain Is79A3): 8 reactions and 11 genes.
The model assigns no subsystems; reactions are grouped by the KEGG pathway of their KEGG reaction, so a group may be only a fragment of its pathway. Arrows are two-way because the pipeline did not curate directions.

- CoA + acetoacetyl-CoA(4-) <=> 2 acetyl-CoA(4-) in the intracellular. Acetyl-CoA:acetyl-CoA C-acetyltransferase (EC 2.3.1.16, 2.3.1.9), encoded by Nit79A3_0365.
- H(+) + malonyl-CoA(5-) + ADP + phosphate <=> acetyl-CoA(4-) + ATP + bicarbonate in the intracellular. Acetyl-CoA:carbon-dioxide ligase (ADP-forming) (EC 6.4.1.2), encoded by Nit79A3_0599 or Nit79A3_2468 or Nit79A3_2735 or Nit79A3_2736.
- H(+) + AMP + propionyl-CoA(4-) <=> CoA + propanoyl-AMP(1-) in the intracellular. Propionyladenylate:CoA propionyltransferase (EC 6.2.1.1, 6.2.1.17), encoded by Nit79A3_2074.
- H(+) + ATP + propionate <=> diphosphate(3-) + propanoyl-AMP(1-) in the intracellular. ATP:propanoate adenylyltransferase (EC 2.8.3.1, 6.2.1.1, 6.2.1.17), encoded by Nit79A3_2074.
- ATP + propionate <=> propanoyl phosphate + ADP in the intracellular. ATP:propanoate phosphotransferase (EC 2.7.2.1, 2.7.2.15), encoded by Nit79A3_0035 or MetaCyc_GH7H_35_MONOMER.
- H(+) + NADH(2-) + propanal <=> propan-1-ol + NAD(+) in the intracellular. Propane-1,3-diol:NAD+ 1-oxidoreductase (EC 1.1.1.1, 1.1.1.202), encoded by MetaCyc_GH7H_1832_MONOMER.
- ADP + phosphate + succinyl-CoA(5-) <=> CoA + succinate(2-) + ATP in the intracellular. Succinate:CoA ligase (ADP-forming) (EC 6.2.1.4, 6.2.1.5), encoded by Nit79A3_1687 or Nit79A3_1688.
- H(+) + CoA + succinate(2-) + GTP <=> GDP(2-) + phosphate + succinyl-CoA(5-) in the intracellular. Succinate:CoA ligase (GDP-forming) (EC 6.2.1.4), encoded by Nit79A3_1687 or Nit79A3_1688.

Genes: Nit79A3_1687, Nit79A3_1688, Nit79A3_0365, Nit79A3_0599, Nit79A3_2468, Nit79A3_2735, Nit79A3_2736, Nit79A3_2074, Nit79A3_0035, MetaCyc_GH7H_35_MONOMER, MetaCyc_GH7H_1832_MONOMER

Subsystem: Propanoate metabolism